One subsystem of ArabidopsisCoreModel (emilpaulitz/PCM), a genome-scale metabolic model of Arabidopsis thaliana: 24 reactions and 6 genes.
The model file names no subsystems; reactions are grouped by the subsystem or pathway that their identifiers have in BiGG, VMH, KEGG or MetaCyc, so a group may be only a fragment of its pathway.

1. glycerol-3-phosphate acyltransferase (C16 0), EC 2.3.1.15
   Hexadecanoyl-[acp] + sn-Glycerol 3-phosphate → Acyl-carrier protein + 1-hexadecanoyl-sn-glycerol 3-phosphate  (chloroplast)
   Genes: sll1510 or sll1973

2. 1-hexadecanoyl-sn-glycerol 3-phosphate O-acyltransferase (n-C16 0), EC 2.3.1.51
   Hexadecanoyl-[acp] + 1-hexadecanoyl-sn-glycerol 3-phosphate → Acyl-carrier protein + 1,2-dihexadecanoyl-sn-glycerol 3-phosphate  (chloroplast)
   Genes: sll1848

3. CDP-diacylglycerol synthetase (n-C16 0), EC 2.7.7.41
   H+ + 1,2-dihexadecanoyl-sn-glycerol 3-phosphate + CTP → Diphosphate + CDP-1,2-dihexadecanoylglycerol  (chloroplast)
   Genes: slr1369

4. Phosphatidylglycerol synthase (n-C16 0), EC 2.7.8.5
   CDP-1,2-dihexadecanoylglycerol + sn-Glycerol 3-phosphate → H+ + CMP + Phosphatidylglycerophosphate (dihexadecanoyl, n-C16_0)  (chloroplast)
   Genes: sll1522

5. phosphatidylglycerol phosphate phosphatase (n-C16 0), EC 3.1.3.27
   H2O + Phosphatidylglycerophosphate (dihexadecanoyl, n-C16_0) → Orthophosphate + Phosphatidylglycerol (dihexadecanoyl, n-C16_0)  (chloroplast)

6. Phosphatidate phosphatase (n-C16 0), EC 3.1.3.4
   H2O + 1,2-dihexadecanoyl-sn-glycerol 3-phosphate → Orthophosphate + 1,2-Diacyl-sn-glycerol (dihexadecanoyl, n-C16_0)  (chloroplast)
   Genes: sll0545

7. glycerol-3-phosphate acyltransferase (C16 1), EC 2.3.1.15
   cis-hexadec-9-enoyl-[acyl-carrier protein] (n-C16_1) + sn-Glycerol 3-phosphate → Acyl-carrier protein + 1-hexadec-9-enoyl-sn-glycerol 3-phosphate  (chloroplast)
   Genes: sll1510 or sll1973

8. 1-hexadec-7-enoyl-sn-glycerol 3-phosphate O-acyltransferase (n-C16 1), EC 2.3.1.51
   cis-hexadec-9-enoyl-[acyl-carrier protein] (n-C16_1) + 1-hexadec-9-enoyl-sn-glycerol 3-phosphate → Acyl-carrier protein + 1,2-dihexadec-9-enoyl-sn-glycerol 3-phosphate  (chloroplast)
   Genes: sll1848

9. CDP-diacylglycerol synthetase (n-C16 1), EC 2.7.7.41
   H+ + 1,2-dihexadec-9-enoyl-sn-glycerol 3-phosphate + CTP → Diphosphate + CDP-1,2-dihexadec-9-enoylglycerol  (chloroplast)
   Genes: slr1369

10. Phosphatidylglycerol synthase (n-C16 1), EC 2.7.8.5
   CDP-1,2-dihexadec-9-enoylglycerol + sn-Glycerol 3-phosphate → H+ + CMP + Phosphatidylglycerophosphate (dihexadec-9-enoyl, n-C16_1)  (chloroplast)
   Genes: sll1522

11. phosphatidylglycerol phosphate phosphatase (n-C16 1), EC 3.1.3.27
   H2O + Phosphatidylglycerophosphate (dihexadec-9-enoyl, n-C16_1) → Orthophosphate + Phosphatidylglycerol (dihexadec-9-enoyl, n-C16_1)  (chloroplast)

12. Phosphatidate phosphatase (n-C16 1), EC 3.1.3.4
   H2O + 1,2-dihexadec-9-enoyl-sn-glycerol 3-phosphate → Orthophosphate + 1,2-Diacyl-sn-glycerol (dihexadec-9-enoyl, n-C16_1)  (chloroplast)
   Genes: sll0545

13. glycerol-3-phosphate acyltransferase (C18 0), EC 2.3.1.15
   Octadecanoyl-[acyl-carrier protein] + sn-Glycerol 3-phosphate → Acyl-carrier protein + 1-octadecanoyl-sn-glycerol 3-phosphate  (chloroplast)
   Genes: sll1510 or sll1973

14. 1-octadecanoyl-sn-glycerol 3-phosphate O-acyltransferase (n-C18 0), EC 2.3.1.51
   1-octadecanoyl-sn-glycerol 3-phosphate + Octadecanoyl-[acyl-carrier protein] → Acyl-carrier protein + 1,2-dioctadecanoyl-sn-glycerol 3-phosphate  (chloroplast)
   Genes: sll1848

15. CDP-diacylglycerol synthetase (n-C18 0), EC 2.7.7.41
   H+ + 1,2-dioctadecanoyl-sn-glycerol 3-phosphate + CTP → Diphosphate + CDP-1,2-dioctadecanoylglycerol  (chloroplast)
   Genes: slr1369

16. Phosphatidylglycerol synthase (n-C18 0), EC 2.7.8.5
   CDP-1,2-dioctadecanoylglycerol + sn-Glycerol 3-phosphate → H+ + CMP + Phosphatidylglycerophosphate (dioctadecanoyl, n-C18_0)  (chloroplast)
   Genes: sll1522

17. phosphatidylglycerol phosphate phosphatase (n-C18 0), EC 3.1.3.27
   H2O + Phosphatidylglycerophosphate (dioctadecanoyl, n-C18_0) → Orthophosphate + Phosphatidylglycerol (dioctadecanoyl, n-C18_0)  (chloroplast)

18. Phosphatidate phosphatase (n-C18 0), EC 3.1.3.4
   H2O + 1,2-dioctadecanoyl-sn-glycerol 3-phosphate → Orthophosphate + 1,2-Diacyl-sn-glycerol (dioctadecanoyl, n-C18_0)  (chloroplast)
   Genes: sll0545

19. glycerol-3-phosphate acyltransferase (C18 1), EC 2.3.1.15
   cis-octadec-11-enoyl-[acyl-carrier protein] (n-C18_1) + sn-Glycerol 3-phosphate → Acyl-carrier protein + 1-octadec-11-enoyl-sn-glycerol 3-phosphate  (chloroplast)
   Genes: sll1510 or sll1973

20. 1-octadec-7-enoyl-sn-glycerol 3-phosphate O-acyltransferase (n-C18 1), EC 2.3.1.51
   1-octadec-11-enoyl-sn-glycerol 3-phosphate + cis-octadec-11-enoyl-[acyl-carrier protein] (n-C18_1) → Acyl-carrier protein + 1,2-dioctadec-11-enoyl-sn-glycerol 3-phosphate  (chloroplast)
   Genes: sll1848

21. CDP-diacylglycerol synthetase (n-C18 1), EC 2.7.7.41
   H+ + 1,2-dioctadec-11-enoyl-sn-glycerol 3-phosphate + CTP → Diphosphate + CDP-1,2-dioctadec-11-enoylglycerol  (chloroplast)
   Genes: slr1369

22. Phosphatidylglycerol synthase (n-C18 1), EC 2.7.8.5
   CDP-1,2-dioctadec-11-enoylglycerol + sn-Glycerol 3-phosphate → H+ + CMP + Phosphatidylglycerophosphate (dioctadec-11-enoyl, n-C18_1)  (chloroplast)
   Genes: sll1522

23. phosphatidylglycerol phosphate phosphatase (n-C18 1), EC 3.1.3.27
   H2O + Phosphatidylglycerophosphate (dioctadec-11-enoyl, n-C18_1) → Orthophosphate + Phosphatidylglycerol (dioctadec-enoyl, n-C18_1)  (chloroplast)

24. Phosphatidate phosphatase (n-C18 1), EC 3.1.3.4
   H2O + 1,2-dioctadec-11-enoyl-sn-glycerol 3-phosphate → Orthophosphate + 1,2-Diacyl-sn-glycerol (dioctadec-11-enoyl, n-C18_1)  (chloroplast)
   Genes: sll0545

Subsystem: Glycerophospholipid metabolism